Path2Models BMID000000141566: Carbon fixation pathways in prokaryotes
Organism: Mycobacterium tuberculosis RGTB327
26 reactions and 75 genes.
The model assigns no subsystems; reactions are grouped by the KEGG pathway of their KEGG reaction, so a group may be only a fragment of its pathway. Arrows are two-way because the pipeline did not curate directions.

1. Succinate:CoA ligase (ADP-forming) (MNXR4958_i), EC 6.2.1.4, 6.2.1.5
   ADP + phosphate + succinyl-CoA(5-) ⇌ CoA + succinate(2-) + ATP  (intracellular)
   Genes: MRGA327_05985 or MRGA327_05990

2. Succinate:(acceptor) oxidoreductase (MNXR55430_i), EC 1.3.5.1, 1.3.99.1
   H(+) + succinate(2-) + FAD ⇌ H(+) + FADH2 + fumarate(2-)  (intracellular)
   Genes: MRGA327_01580 or MRGA327_01585 or MRGA327_09750 or MRGA327_09755 or MRGA327_09760 or MRGA327_20430 or MRGA327_20435 or MRGA327_20460

3. succinyl-CoA:malate CoA-transferase (MNXR14596_i), EC 2.8.3.-
   succinyl-CoA(5-) + (S)-malate ⇌ (S)-malyl-CoA + succinate(2-)  (intracellular)
   Genes: MRGA327_05985 or MRGA327_05990

4. (S)-3-Hydroxybutanoyl-CoA:NAD+ oxidoreductase (MNXR2899_i), EC 1.1.1.157, 1.1.1.211, 1.1.1.35
   H(+) + NADH(2-) + acetoacetyl-CoA(4-) ⇌ (S)-3-hydroxybutanoyl-CoA(4-) + NAD(+)  (intracellular)
   Genes: MRGA327_05395 or MRGA327_02955 or MRGA327_10635

5. (S)-3-Hydroxybutanoyl-CoA hydro-lyase (MNXR1863_i), EC 4.2.1.-, 4.2.1.116, 4.2.1.17, 4.2.1.55
   H2O + crotonoyl-CoA(4-) ⇌ (S)-3-hydroxybutanoyl-CoA(4-)  (intracellular)
   Genes: MRGA327_01405 or MRGA327_02885 or MRGA327_03960 or MRGA327_04225 or MRGA327_05395 or MRGA327_05670 or MRGA327_06095 or MRGA327_06690 or MRGA327_06695 or MRGA327_07145 or MRGA327_09220 or MRGA327_11920 or MRGA327_15330 or MRGA327_16445 or MRGA327_17340 or MRGA327_18670 or MRGA327_20825 or MRGA327_20830 or MRGA327_21730 or MRGA327_21925

6. (S)-malate:NAD+ oxidoreductase (MNXR3464_i), EC 1.1.1.299, 1.1.1.37, 1.1.1.38
   H(+) + NADH(2-) + oxaloacetate ⇌ NAD(+) + (S)-malate  (intracellular)
   Genes: MRGA327_07780

7. Acetyl-CoA:acetyl-CoA C-acetyltransferase (MNXR341_i), EC 2.3.1.16, 2.3.1.9
   CoA + acetoacetyl-CoA(4-) ⇌ 2 acetyl-CoA(4-)  (intracellular)
   Genes: MRGA327_01560 or MRGA327_05390 or MRGA327_06710 or MRGA327_07110 or MRGA327_08285 or MRGA327_21905 or MRGA327_21960

8. Acetate:CoA ligase (AMP-forming) (MNXR453_i), EC 6.2.1.1
   diphosphate(3-) + AMP + acetyl-CoA(4-) ⇌ CoA + acetate + ATP  (intracellular)
   Genes: MRGA327_22575

9. ATP:acetate phosphotransferase (MNXR390_i), EC 2.7.2.1, 2.7.2.15
   acetyl phosphate(2-) + ADP ⇌ acetate + ATP  (intracellular)
   Genes: MRGA327_02590

10. acetyl-CoA:phosphate acetyltransferase (MNXR4502_i), EC 2.3.1.8
   CoA + acetyl phosphate(2-) ⇌ acetyl-CoA(4-) + phosphate  (intracellular)
   Genes: MRGA327_02585

11. Acetyl-CoA:carbon-dioxide ligase (ADP-forming) (MNXR358_i), EC 6.4.1.2
   H(+) + malonyl-CoA(5-) + ADP + phosphate ⇌ acetyl-CoA(4-) + ATP + bicarbonate  (intracellular)
   Genes: MRGA327_05665 or MRGA327_20215

12. Pyruvate:carbon-dioxide ligase (ADP-forming) (MNXR4112_i), EC 6.4.1.1
   pyruvate + ATP + bicarbonate ⇌ H(+) + oxaloacetate + ADP + phosphate  (intracellular)
   Genes: MRGA327_18240

13. acetyl-CoA:oxaloacetate C-acetyltransferase [(pro-S)-carboxymethyl-forming, ADP-phosphorylating] (MNXR389_i), EC 2.3.3.8, 4.1.3.6
   CoA + citrate + ATP ⇌ acetyl-CoA(4-) + oxaloacetate + ADP + phosphate  (intracellular)
   Genes: MRGA327_05625 or MRGA327_07075 or MRGA327_15405 or MRGA327_18910

14. pyruvate:ferredoxin 2-oxidoreductase (CoA-acetylating) (MNXR56605_i), EC 1.2.7.-, 1.2.7.1
   H(+) + CO(2) + reduced ferredoxin + acetyl-CoA(4-) ⇌ CoA + oxidized ferredoxin + pyruvate  (intracellular)
   Genes: MRGA327_02925 or MRGA327_04965 or MRGA327_05310 or MRGA327_13835 or MRGA327_15390 or MRGA327_15395 or MRGA327_15400 or MRGA327_20345

15. 2-oxoglutarate:ferredoxin oxidoreductase (decarboxylating) (MNXR3972_i), EC 1.2.7.3
   2 H(+) + CO(2) + 2 reduced ferredoxin + succinyl-CoA(5-) ⇌ CoA + 2 oxidized ferredoxin + 2-oxoglutarate  (intracellular)
   Genes: MRGA327_15135 or MRGA327_15140 or MRGA327_02925 or MRGA327_04965 or MRGA327_13665 or MRGA327_20345

16. Isocitrate:NADP+ oxidoreductase (decarboxylating) (MNXR31729_i), EC 1.1.1.42
   CO(2) + 2-oxoglutarate + NADPH ⇌ NADP(+) + isocitrate(3-)  (intracellular)
   Genes: MRGA327_00425 or MRGA327_20585

17. 3-oxopropanoate:NADP+ oxidoreductase (CoA-malonylating) (MNXR8994_i), EC 1.2.1.-, 1.2.1.18, 1.2.1.75
   H(+) + malonyl-CoA(5-) + NADPH ⇌ CoA + 3-oxopropanoate + NADP(+)  (intracellular)
   Genes: MRGA327_04685

18. 5,10-methylenetetrahydrofolate:NADP+ oxidoreductase (MNXR3642_i), EC 1.5.1.5
   (6R)-5,10-methylenetetrahydrofolate + NADP(+) ⇌ (6R)-5,10-methenyltetrahydrofolate + NADPH  (intracellular)
   Genes: MRGA327_20700

19. 5,10-Methenyltetrahydrofolate 5-hydrolase (decyclizing) (MNXR3641_i), EC 3.5.4.9, 6.3.4.3
   H2O + (6R)-5,10-methenyltetrahydrofolate ⇌ H(+) + 10-formyltetrahydrofolate(2-)  (intracellular)
   Genes: MRGA327_20700

20. Formate:tetrahydrofolate ligase (ADP-forming) (MNXR2319_i), EC 3.5.4.9, 6.3.4.3
   ATP + formate + (6S)-5,6,7,8-tetrahydrofolate ⇌ 10-formyltetrahydrofolate(2-) + ADP + phosphate  (intracellular)
   Genes: MRGA327_02460 or MRGA327_06010 or MRGA327_06015

21. carbon-monoxide,water:ferredoxin oxidoreductase (MNXR8397_i), EC 1.2.7.4
   CO(2) + reduced ferredoxin ⇌ oxidized ferredoxin + H2O + carbon monoxide(1+)  (intracellular)
   Genes: MRGA327_02355 or MRGA327_02360 or MRGA327_02365

22. ATP:pyruvate,phosphate phosphotransferase (MNXR4389_i), EC 2.7.9.1
   pyruvate + ATP + phosphate ⇌ H(+) + diphosphate(3-) + AMP + phosphoenolpyruvate  (intracellular)
   Genes: MRGA327_07040

23. phosphate:oxaloacetate carboxy-lyase (adding phosphate;phosphoenolpyruvate-forming) (MNXR4381_i), EC 4.1.1.31
   H(+) + oxaloacetate + phosphate ⇌ CO(2) + H2O + phosphoenolpyruvate  (intracellular)
   Genes: MRGA327_01335

24. ATP:pyruvate,water phosphotransferase (MNXR4414_i), EC 2.7.9.2
   H2O + pyruvate + ATP ⇌ 2 H(+) + AMP + phosphoenolpyruvate + phosphate  (intracellular)
   Genes: MRGA327_10035

25. Propanoyl-CoA:carbon-dioxide ligase (ADP-forming) (MNXR4384_i), EC 6.4.1.3
   H(+) + (S)-methylmalonyl-CoA(5-) + ADP + phosphate ⇌ ATP + bicarbonate + propionyl-CoA(4-)  (intracellular)
   Genes: MRGA327_20190

26. 3-Hydroxypropionyl-CoA hydro-lyase (MNXR4458_i), EC 4.2.1.116, 4.2.1.17
   H2O + acryloyl-CoA(4-) ⇌ 3-hydroxypropanoyl-CoA(4-)  (intracellular)
   Genes: MRGA327_01405 or MRGA327_02885 or MRGA327_03960 or MRGA327_04225 or MRGA327_05395 or MRGA327_05670 or MRGA327_06095 or MRGA327_06690 or MRGA327_06695 or MRGA327_07145 or MRGA327_09220 or MRGA327_11920 or MRGA327_15330 or MRGA327_16445 or MRGA327_17340 or MRGA327_18670 or MRGA327_20825 or MRGA327_20830 or MRGA327_21730 or MRGA327_21925